reductive acetyl coenzyme A pathway I (homoacetogenic bacteria) in an organism or community that the file does not name
Subsystem of C_difficile_630 (cumbof/muODE), a genome-scale metabolic model of an organism or community that the file does not name. It holds 9 reactions and 6 genes.

- NADP + Formate → CO2 + NADPH in the cytosol. Formate:NADP+ oxidoreductase (EC 1.17.1.10), no gene assigned. KEGG R00134; MetaNetX MNXR106403.
- NADP + 5-10-Methylenetetrahydrofolate ⇌ NADPH + 5-10-Methenyltetrahydrofolate in the cytosol. 5,10-methylenetetrahydrofolate:NADP+ oxidoreductase (EC 1.5.1.5), encoded by NC_009089_1_736. KEGG R01220; MetaNetX MNXR101749.
- H2O + 5-10-Methenyltetrahydrofolate ⇌ H+ + 10-Formyltetrahydrofolate in the cytosol. 5,10-Methenyltetrahydrofolate 5-hydrolase(decyclizing) (EC 3.5.4.9), encoded by NC_009089_1_736. KEGG R01655; MetaNetX MNXR101748.
- 2 H+ + Acetyl-CoA + Corrinoid ⇌ CoA + Methylcorrinoid + CO in the cytosol. acetyl-CoA:corrinoid protein O-acetyltransferase (EC 2.3.1.169), encoded by NC_009089_1_744. KEGG R08433; MetaNetX MNXR111978.
- H2O + 2 Oxidizedferredoxin + CO ⇌ 3 H+ + CO2 + 2 Reducedferredoxin in the cytosol. carbon-monoxide,water:ferredoxin oxidoreductase (EC 1.2.7.4), encoded by NC_009089_1_187 or NC_009089_1_732. KEGG R07157; MetaNetX MNXR110856.
- 2 H+ + 5-10-Methylenetetrahydrofolate + 2 Reducedferredoxin → 5-Methyltetrahydrofolate + 2 Oxidizedferredoxin in the cytosol. 5-methyltetrahydrofolate:ferredoxin oxidoreductase (EC 1.5.7.1), encoded by NC_009089_1_738.
- H+ + 5-Methyltetrahydrofolate + Corrinoid ⇌ Tetrahydrofolate + Methylcorrinoid in the cytosol. 5-Methyltetrahydrofolate:Corrinoid Co-methyltransferase (EC 2.1.1.258), no gene assigned. MetaNetX MNXR107429.
- ATP + Formate + Tetrahydrofolate → Phosphate + ADP + 10-Formyltetrahydrofolate in the cytosol. Formate:tetrahydrofolate ligase (ADP-forming) (EC 6.3.4.3), encoded by NC_009089_1_734. KEGG R00943; MetaNetX MNXR99672.
- H+ + Acetyl-CoA + H4MPT → CoA + CO + 5-Methyl-H4MPT in the cytosol. carbon monoxide dehydrogenase/acetyl-CoA synthase (CODH/ACS) (EC 2.3.1.169), encoded by NC_009089_1_187 or NC_009089_1_732 or NC_009089_1_744. Closed in the default model.